TBhypo3463_SEED_model (joshamilton/Hamilton_acI_2017): Ubiquinone and other terpenoid-quinone biosynthesis
Organism: an organism or community that the file does not name
6 reactions and 6 genes.
The model file names no subsystems; reactions are grouped by the subsystem or pathway that their identifiers have in BiGG, VMH, KEGG or MetaCyc, so a group may be only a fragment of its pathway.

1. Chorismate hydroxymutase (rxn01258_c0), EC 5.4.99.6
   Chorismate <=> Isochorismate  (cytosol_0)
   Genes: TBhypo3463_CDS_1785 or TBhypo3463_CDS_1785

2. 2-succinyl-5-enolpyruvyl-6-hydroxy-3-cyclohexene-1-carboxylate (rxn11702_c0), EC 2.2.1.9
   Isochorismate + H+ + 2-Oxoglutarate => 2-Succinyl-5-enolpyruvyl-6-hydroxy-3-cyclohexene-1-carboxylate + CO2  (cytosol_0)
   Genes: TBhypo3463_CDS_1784

3. L-Tyrosine:2-oxoglutarate aminotransferase (rxn00527_c0), EC 2.6.1.5
   2-Oxoglutarate + L-Tyrosine <=> p-hydroxyphenylpyruvate + L-Glutamate  (cytosol_0)
   Genes: TBhypo3463_CDS_2029 and unknown gene

4. O-succinylbenzoate-CoA synthase (rxn02832_c0), EC 4.2.1.-
   SHCHC => Succinylbenzoate + H2O  (cytosol_0)
   Genes: TBhypo3463_CDS_1783

5. O-Succinylbenzoate:CoA ligase (AMP-forming) (rxn02831_c0), EC 6.2.1.26
   Succinylbenzoate + H+ + ATP + CoA => AMP + Succinylbenzoyl-CoA + PPi  (cytosol_0)
   Genes: TBhypo3463_CDS_1781

6. rxn05024 (rxn05024_c0), EC 4.1.3.36
   H+ + Succinylbenzoyl-CoA => H2O + 1,4-Dihydroxy-2-naphthoyl-CoA  (cytosol_0)
   Genes: TBhypo3463_CDS_1782

Genes: TBhypo3463_CDS_1785, TBhypo3463_CDS_2029, TBhypo3463_CDS_1784, TBhypo3463_CDS_1782, TBhypo3463_CDS_1781, TBhypo3463_CDS_1783